AGORA2 Escherichia coli P0299917 10: Vitamin B6 metabolism
Organism: Escherichia coli P0299917 10
14 reactions and 13 genes.

reaction | equation | compartment | EC | gene rule | PMID
Erythrose 4-phosphate dehydrogenase | D-Erythrose 4-phosphate + H2O + NAD+ <=> 4-Phospho-D-erythronate + 2 H+ + NADH | cytosol | 1.2.1.72 | 1116056.3.2272.peg | -
Erythronate 4-phosphate (4per) dehydrogenase | 4-Phospho-D-erythronate + NAD+ <=> H+ + NADH + 2-Oxo-3-hydroxy-4-phosphobutanoate | cytosol | 1.1.1.290 | 1116056.3.3275_3.peg | -
O-Phospho-4-hydroxy-L-threonine:2-oxoglutarate aminotransferase | L-glutamate + 2-Oxo-3-hydroxy-4-phosphobutanoate <=> 2-Oxoglutarate + O-Phospho-4-hydroxy-L-threonine | cytosol | 2.6.1.52 | 1116056.3.1704.peg | -
4-Hydroxy-L-threonine synthase | H2O + O-Phospho-4-hydroxy-L-threonine => 4-Hydroxy-L-threonine + phosphate | cytosol | 4.2.3.1 | ECP029991710_RS00015 | -
NAD-dependent threonine 4-phosphate dehydrogenase | NAD+ + O-Phospho-4-hydroxy-L-threonine <=> 2-Amino-3-oxo-4-phosphonooxybutyrate + H+ + NADH | cytosol | 1.1.1.262 | 1116056.3.695_6.peg | -
4-hydroxythreonine-4-phosphate dehydrogenase | 2-Amino-3-oxo-4-phosphonooxybutyrate + H+ => 3-Amino-2-oxopropyl phosphate + CO2 | cytosol | 1.1.1.262 | - | -
pyridoxine 5-phosphate synthase | 3-Amino-2-oxopropyl phosphate + 1-deoxy-D-xylulose 5-phosphate => 2 H2O + H+ + Pyridoxine 5-phosphate + phosphate | cytosol | 2.6.99.2 | 1116056.3.3505.peg | -
Pyridoxine 5-Phosphate Oxidase | O2 + Pyridoxine 5-phosphate => Hydrogen peroxide + Pyridoxal 5-phosphate | cytosol | 1.4.3.5 | 1116056.3.2581.peg | -
Pyridoxal 5-Phosphate Phosphatase | H2O + Pyridoxal 5-phosphate => phosphate + Pyridoxal | cytosol | 3.1.3.74 | 1116056.3.1453_16.peg | -
Pyridoxal Kinase | ATP + Pyridoxal => ADP + H+ + Pyridoxal 5-phosphate | cytosol | 2.7.1.35 | 1116056.3.2579_11.peg or 1116056.3.3356_11.peg | -
pyridoxine 5-phosphate oxidase (anaerboic | NAD+ + Pyridoxine 5-phosphate => H+ + NADH + Pyridoxal 5-phosphate | cytosol | 1.4.3.5 | - | -
Pyridoxamine Kinase | ATP + Pyridoxamine => ADP + H+ + Pyridoxamine 5-phosphate | cytosol | 2.7.1.35 | ECP029991710_RS13655 or ECP029991710_RS09975 | -
Pyridoxamine 5-Phosphate Oxidase | H2O + O2 + Pyridoxamine 5-phosphate => Hydrogen peroxide + Ammonium + Pyridoxal 5-phosphate | cytosol | 1.4.3.5 | ECP029991710_RS13645 | -
Pyridoxine Kinase | ATP + Pyridoxine => ADP + H+ + Pyridoxine 5-phosphate | cytosol | 2.7.1.35 | ECP029991710_RS09975 or ECP029991710_RS13655 | -

Genes: ECP029991710_RS00015, 1116056.3.2272.peg, 1116056.3.1704.peg, 1116056.3.2581.peg, 1116056.3.3505.peg, 1116056.3.3275_3.peg, 1116056.3.695_6.peg, ECP029991710_RS13645, ECP029991710_RS13655, ECP029991710_RS09975, 1116056.3.2579_11.peg, 1116056.3.3356_11.peg, 1116056.3.1453_16.peg